# DNA replication - Salmonella enterica subsp. enterica serovar Typhi P-stx-12
KEGG pathway sex03030
Organism: Salmonella enterica subsp. enterica serovar Typhi P-stx-12 (Prokaryotes > Bacteria > Enterobacteria > Salmonella)
Derived from the reference map by orthology, which does not show that the pathway is active here.
Only part of this genome's gene assignments is listed here.
Class: Genetic Information Processing > Replication and repair

A complex network of interacting proteins and enzymes is required for DNA replication. Generally, DNA replication follows a multistep enzymatic pathway. At the DNA replication fork, a DNA helicase (DnaB or MCM complex) precedes the DNA synthetic machinery and unwinds the duplex parental DNA in cooperation with the SSB or RPA. On the leading strand, replication occurs continuously in a 5 to 3 direction, whereas on the lagging strand, DNA replication occurs discontinuously by synthesis and joining of short Okazaki fragments. In prokaryotes, the leading strand replication apparatus consists of a DNA polymerase (pol III core), a sliding clamp (beta), and a clamp loader (gamma delta complex). The DNA primase (DnaG) is needed to form RNA primers. Normally, during replication of the lagging-strand DNA template, an RNA primer is removed either by an RNase H or by the 5 to 3 exonuclease activity of DNA pol I, and the DNA ligase joins the Okazaki fragments. In eukaryotes, three DNA polymerases (alpha, delta, and epsilon) have been identified. DNA primase forms a permanent complex with DNA polymerase alpha. PCNA and RFC function as a clamp and a clamp loader. FEN 1 and RNase H1 remove the RNA from the Okazaki fragments and DNA ligase I joins the DNA.

Genes
* STBHUCCB_4670: DNA ligase [K01972; EC 6.5.1.2]
* STBHUCCB_43910: Replicative DNA helicase [K02314; EC 5.6.2.3]
* STBHUCCB_44740: DNA helicase [K02314; EC 5.6.2.3]
* STBHUCCB_33080: DNA primase [K02316; EC 2.7.7.101]
* STBHUCCB_38100: DNA polymerase I [K02335; EC 2.7.7.7]
* STBHUCCB_2530: DNA polymerase III subunit alpha [K02337; EC 2.7.7.7]
* STBHUCCB_38740: DNA polymerase III subunit beta [K02338; EC 2.7.7.7]
* STBHUCCB_47670: DNA polymerase III subunit chi [K02339; EC 2.7.7.7]
* STBHUCCB_23480: DNA polymerase III subunit delta [K02340; EC 2.7.7.7]
* STBHUCCB_18280: DNA polymerase III subunit delta'''' [K02341; EC 2.7.7.7]
* STBHUCCB_27530: DNA polymerase III subunit epsilon [K02342; EC 2.7.7.7]
* STBHUCCB_25130: DNA polymerase III subunit gamma [K02343; EC 2.7.7.7]
* STBHUCCB_48530: DNA polymerase III subunit psi [K02344; EC 2.7.7.7]
* STBHUCCB_10720: hypothetical protein [K02345; EC 2.7.7.7]
* STBHUCCB_44010: Single-stranded DNA-binding protein [K03111]
* STBHUCCB_44860: Single-stranded DNA-binding protein [K03111]
* STBHUCCB_27540: Ribonuclease H [K03469; EC 3.1.26.4]
* STBHUCCB_2520: Ribonuclease HII [K03470; EC 3.1.26.4]
